One subsystem of NAW_salarecon (opencobra/COBRA.tutorials), a genome-scale metabolic model of an organism or community that the file does not name: 5 reactions and 35 genes.
The model file names no subsystems; reactions are grouped by the subsystem or pathway that their identifiers have in BiGG, VMH, KEGG or MetaCyc, so a group may be only a fragment of its pathway.

1. Adenosylhomocysteinase, EC 3.3.1.1
   H2O + S-Adenosyl-L-homocysteine => Adenosine + L-Homocysteine  (cytosol)
   Genes: G_100194597 or G_100195346 or G_106561320 or G_106565661 or G_106566363 or G_106566385 or G_106572868 or G_106573363 or G_106576060 or G_106583082 or G_106609228
   Rhea 21708, 21709; KEGG R00192; MetaNetX MNXR68320, MNXR95492

2. Cystathionine beta synthase, EC 4.2.1.22
   L-Homocysteine + L-Serine => H2O + L-Cystathionine  (cytosol)
   Genes: G_106562750 or G_106574753 or G_106582148 or G_106586691 or G_106593678 or G_106596883 or G_106597168 or G_106597270 or G_106597421
   Rhea 10112, 10113; KEGG R01290; MetaNetX MNXR68615, MNXR97019

3. Cystathionine g lyase, EC 4.4.1.1
   H2O + L-Cystathionine => Ammonium + L-Cysteine + 2-Oxobutanoate  (cytosol)
   Genes: G_100194964 or G_106573862
   Rhea 14005, 14006; KEGG R01001; MetaNetX MNXR1358, MNXR82092

4. Methionine synthase, EC 2.1.1.13
   L-Homocysteine + 5-Methyltetrahydrofolate => H+ + L-Methionine + 5,6,7,8-Tetrahydrofolate  (cytosol)
   Genes: G_106577298 or G_106590971 or G_106592895 or G_106593741
   Rhea 11172, 11173; KEGG R00946; MetaNetX MNXR101481, MNXR69434

5. Methionine adenosyltransferase, EC 2.5.1.6
   H2O + ATP + L-Methionine => Diphosphate + Phosphate + S-Adenosyl-L-methionine  (cytosol)
   Genes: G_100306756 or G_106563191 or G_106564841 or G_106577245 or G_106579281 or G_106580346 or G_106585265 or G_106603921 or G_106613069
   Rhea 21080, 21081; KEGG R00177; MetaNetX MNXR101407, MNXR3487

Subsystem: Methionine Metabolism